AGORA2 Paenisporosarcina sp HGH0030: Glycerophospholipid metabolism (part 1 of 2)
Organism: Paenisporosarcina sp HGH0030
174 reactions and 27 genes.
Reactions are grouped by the subsystem they have in other AGORA2 strains.

reaction | equation | compartment | EC | gene rule | PMID
14-methyl-hexa-decanoyl-ACP[acyl-carrier-protein] transferase | 14-methyl-hexa-decanoyl-ACP + CoA <=> acyl carrier protein + fa12coa,Anteiso-C17:0 CoA Anteisoheptadecanoyl-CoA | cytoplasm | 2.3.1.180 | HMPREF1210_RS05915 | -
2-methylbutanoyl-CoA[acyl-carrier-protein] transferase | 2-methylbutanoyl-CoA(4-) + acyl carrier protein <=> 2-methylbutanoyl-ACP,2-methylbutyryl-ACP + CoA | cytoplasm | 2.3.1.180 | HMPREF1210_RS05915 | -
12-methyl-tetra-decanoyl-ACP[acyl-carrier-protein] transferase | 12-methyl-tetra-decanoyl-ACP + CoA <=> acyl carrier protein + fa4coa,Anteiso-C15:0 CoA Anteisopentadecanoyl-CoA | cytoplasm | 2.3.1.180 | HMPREF1210_RS05915 | -
2-methylpropionyl-CoA[acyl-carrier-protein] transferase | acyl carrier protein + isobutyryl-CoA(4-) <=> 2-methylpropionyl-ACP,isobutyryl-ACP + CoA | cytoplasm | 2.3.1.180 | HMPREF1210_RS05915 | -
14-methyl-pentadecanoyl-ACP[acyl-carrier-protein] transferase | 14-methyl-pentadecanoyl-ACP + CoA <=> acyl carrier protein + fa6coa,Iso-C16:0 CoA Isohexadecanoyl-CoA | cytoplasm | 2.3.1.180 | HMPREF1210_RS05915 | -
15-methyl-hexa-decanoyl-ACP[acyl-carrier-protein] transferase | 15-methyl-hexa-decanoyl-ACP + CoA <=> acyl carrier protein + fa11coa, Iso-C17:0 CoA Isoheptadecanoyl-CoA | cytoplasm | 2.3.1.180 | HMPREF1210_RS05915 | -
13-methyl-tetra-decanoyl-ACP[acyl-carrier-protein] transferase | 13-methyl-tetra-decanoyl-ACP + CoA <=> acyl carrier protein + fa3coa,Iso-C15:0 CoA Isopentadecanoyl-CoA | cytoplasm | 2.3.1.180 | HMPREF1210_RS05915 | -
12-methyl-tridecanoyl-ACP[acyl-carrier-protein] transferase | 12-methyl-tridecanoyl-ACP + CoA <=> acyl carrier protein + fa1coa,Iso-C14:0 CoA Isotetradecanoyl-CoA | cytoplasm | 2.3.1.180 | HMPREF1210_RS05915 | -
3-methylbutanoyl-CoA[acyl-carrier-protein] transferase | acyl carrier protein + Isovaleryl-CoA <=> 3-methylbutanoyl-ACP,isovaleryl-ACP + CoA | cytoplasm | 2.3.1.180 | HMPREF1210_RS05915 | -
hexadecanoyl-ACP[acyl-carrier-protein] transferase | CoA + Palmitoyl-ACP (n-C16:0ACP) <=> acyl carrier protein + Palmitoyl-CoA (n-C16:0CoA) | cytoplasm | 2.3.1.180 | HMPREF1210_RS05915 | -
stearyl-ACP[acyl-carrier-protein] transferase | CoA + Octadecanoyl-ACP (n-C18:0ACP) <=> acyl carrier protein + Stearoyl-CoA (n-C18:0CoA) | cytoplasm | 2.3.1.180 | HMPREF1210_RS05915 | -
tetradecanoyl-ACP[acyl-carrier-protein] transferase | CoA + Myristoyl-ACP (n-C14:0ACP) <=> acyl carrier protein + Tetradecanoyl-CoA (n-C14:0CoA) | cytoplasm | 2.3.1.180 | HMPREF1210_RS05915 | -
myristoyl-1-acylglycerol-3-phosphate O-acyltransferase | 1-tetradecanoyl-sn-glycerol 3-phosphate + Tetradecanoyl-CoA (n-C14:0CoA) => CoA + 1,2-ditetradecanoyl-sn-glycerol 3-phosphate | cytoplasm | 2.3.1.51 | HMPREF1210_RS04520 | -
CDP-diacylglycerol synthetase (n-C14:0) | CTP + H+ + 1,2-ditetradecanoyl-sn-glycerol 3-phosphate => CDP-1,2-ditetradecanoylglycerol + Diphosphate | cytoplasm | 2.7.7.41 | HMPREF1210_RS05400 | -
Phosphatidylglycerol synthase (n-C14:0) | CDP-1,2-ditetradecanoylglycerol + Glycerol 3-phosphate => CMP + H+ + Phosphatidylglycerophosphate (ditetradecanoyl, n-C14:0) | cytoplasm | 2.7.8.5 | HMPREF1210_RS05215 | -
Phosphatidylserine syntase (n-C14:0) | CDP-1,2-ditetradecanoylglycerol + L-serine => CMP + H+ + phosphatidylserine (ditetradecanoyl, n-C14:0) | cytoplasm | 2.7.8.8 | HMPREF1210_RS01680 | -
Phosphatidylserine decarboxylase (n-C14:0) | H+ + phosphatidylserine (ditetradecanoyl, n-C14:0) => CO2 + phosphatidylethanolamine (ditetradecanoyl, n-C14:0) | cytoplasm | 4.1.1.65 | HMPREF1210_RS01685 | -
stearoyl-1-acylglycerol-3-phosphate O-acyltransferase | 1-octadecanoyl-sn-glycerol 3-phosphate + Stearoyl-CoA (n-C18:0CoA) => CoA + 1,2-dioctadecanoyl-sn-glycerol 3-phosphate | cytoplasm | 2.3.1.51 | HMPREF1210_RS04520 | -
CDP-diacylglycerol synthetase (n-C18:0) | CTP + H+ + 1,2-dioctadecanoyl-sn-glycerol 3-phosphate => CDP-1,2-dioctadecanoylglycerol + Diphosphate | cytoplasm | 2.7.7.41 | HMPREF1210_RS05400 | -
Phosphatidylglycerol synthase (n-C18:0) | CDP-1,2-dioctadecanoylglycerol + Glycerol 3-phosphate => CMP + H+ + Phosphatidylglycerophosphate (dioctadecanoyl, n-C18:0) | cytoplasm | 2.7.8.5 | HMPREF1210_RS05215 | -
phosphatidylglycerol phosphate phosphatase (n-C18:0) | H2O + Phosphatidylglycerophosphate (dioctadecanoyl, n-C18:0) => Phosphatidylglycerol (dioctadecanoyl, n-C18:0) + phosphate | cytoplasm | 3.1.3.27 | - | -
stearoyl-cardiolipin synthase | 2 Phosphatidylglycerol (dioctadecanoyl, n-C18:0) <=> cardiolipin (tetraoctadecanoyl, n-C18:0) + Glycerol | cytoplasm | 2.7.8.- | HMPREF1210_RS15930 | -
myristoyl-cardiolipin synthase | 2 Phosphatidylglycerol (ditetradecanoyl, n-C14:0) <=> cardiolipin (tetratetradecanoyl, n-C14:0) + Glycerol | cytoplasm | 2.7.8.- | HMPREF1210_RS15930 | -
palmitoyl-cardiolipin synthase | 2 Phosphatidylglycerol (dihexadecanoyl, n-C16:0) <=> cardiolipin (tetrahexadecanoyl, n-C16:0) + Glycerol | cytoplasm | 2.7.8.- | HMPREF1210_RS15930 | -
anteisopentadecanoyl-cardiolipin synthase | 2 Phosphatidylglycerol (12-methyl-tetradecanoyl, anteiso-C15) <=> cardiolipin (12-methyl-tetradecanoyl, anteiso-C15) + Glycerol | cytoplasm | 2.7.8.- | HMPREF1210_RS15930 | -
anteisoheptadecanoyl-cardiolipin synthase | 2 Phosphatidylglycerol (14-methyl-hexadecanoyl, anteiso-C17) <=> cardiolipin (14-methyl-hexadecanoyl, anteiso-C17) + Glycerol | cytoplasm | 2.7.8.- | HMPREF1210_RS15930 | -
isotetradecanoyl-cardiolipin synthase | 2 Phosphatidylglycerol (12-methyltridecanoyl, iso-C14) <=> cardiolipin (12-methyl-tridecanoyl, iso-C14) + Glycerol | cytoplasm | 2.7.8.- | HMPREF1210_RS15930 | -
isopentadecanoyl-cardiolipin synthase | 2 Phosphatidylglycerol (13-methyltetradecanoyl, iso-C15) <=> cardiolipin (13-methyl-tetradecanoyl, iso-C15) + Glycerol | cytoplasm | 2.7.8.- | HMPREF1210_RS15930 | -
isohexadecanoyl-cardiolipin synthase | 2 Phosphatidylglycerol (14-methylpentadecanoyl, iso-C16) <=> cardiolipin (14-methyl-pentadecanoyl, iso-C16) + Glycerol | cytoplasm | 2.7.8.- | HMPREF1210_RS15930 | -
isoheptadecanoyl-cardiolipin synthase | 2 Phosphatidylglycerol (15-methyl-hexadecanoyl, iso-C17) <=> cardiolipin (15-methyl-hexadecanoyl, iso-C17) + Glycerol | cytoplasm | 2.7.8.- | HMPREF1210_RS15930 | -
Glycerol dehydrogenase | Glycerol + NAD+ => glycerone + H+ + NADH | cytoplasm | 1.1.1.6 | HMPREF1210_RS16190 | -
Glycerol Kinase | ATP + Glycerol => ADP + Glycerol 3-phosphate + H+ | cytoplasm | 2.7.1.30 | HMPREF1210_RS04835 | -
glycerol-3-phosphate acyltransferase (C12:0) | Dodecanoyl-ACP (n-C12:0ACP) + Glycerol 3-phosphate => 1-acyl-sn-glycerol 3-phosphate(2-) + acyl carrier protein | cytoplasm | 2.3.1.15 | HMPREF1210_RS05920 and (HMPREF1210_RS09440 or HMPREF1210_RS03405 or HMPREF1210_RS09060) | -
1-tetradecanoyl-sn-glycerol 3-phosphate O-acyltransferase (n-C12:0) | 1-acyl-sn-glycerol 3-phosphate(2-) + Dodecanoyl-ACP (n-C12:0ACP) => acyl carrier protein + 1,2-didodecanoyl-sn-glycerol 3-phosphate | cytoplasm | 2.3.1.51 | HMPREF1210_RS04520 | -
CDP-diacylglycerol synthetase (n-C12:0) | CTP + H+ + 1,2-didodecanoyl-sn-glycerol 3-phosphate => CDP-1,2-didodecanoylglycerol + Diphosphate | cytoplasm | 2.7.7.41 | HMPREF1210_RS05400 | -
Phosphatidylglycerol synthase (n-C12:0) | CDP-1,2-didodecanoylglycerol + Glycerol 3-phosphate => CMP + H+ + Phosphatidylglycerophosphate (didodecanoyl, n-C12:0) | cytoplasm | 2.7.8.5 | HMPREF1210_RS05215 | -
Phosphatidylserine syntase (n-C12:0) | CDP-1,2-didodecanoylglycerol + L-serine => CMP + H+ + phosphatidylserine (didodecanoyl, n-C12:0) | cytoplasm | 2.7.8.8 | HMPREF1210_RS01680 | -
Phosphatidylserine decarboxylase (n-C12:0) | H+ + phosphatidylserine (didodecanoyl, n-C12:0) => CO2 + phosphatidylethanolamine (didodecanoyl, n-C12:0) | cytoplasm | 4.1.1.65 | HMPREF1210_RS01685 | -
Lysophospholipase L1 (2-acylglycerophosphotidate, n-C12:0) | 1-acyl-sn-glycerol 3-phosphate(2-) + H2O => laurate + Glycerol 3-phosphate + H+ | cytoplasm | 3.1.1.5 | HMPREF1210_RS00185 or HMPREF1210_RS04825 | -
glycerol-3-phosphate acyltransferase (C14:0) | Glycerol 3-phosphate + Myristoyl-ACP (n-C14:0ACP) => 1-tetradecanoyl-sn-glycerol 3-phosphate + acyl carrier protein | cytoplasm | 2.3.1.15 | HMPREF1210_RS05920 and (HMPREF1210_RS09440 or HMPREF1210_RS09060 or HMPREF1210_RS03405) | -
1-tetradecanoyl-sn-glycerol 3-phosphate O-acyltransferase (n-C14:0) | 1-tetradecanoyl-sn-glycerol 3-phosphate + Myristoyl-ACP (n-C14:0ACP) => acyl carrier protein + 1,2-ditetradecanoyl-sn-glycerol 3-phosphate | cytoplasm | 2.3.1.51 | HMPREF1210_RS04520 | -
Lysophospholipase L1 (2-acylglycerophosphotidate, n-C14:0) | 1-tetradecanoyl-sn-glycerol 3-phosphate + H2O => Glycerol 3-phosphate + H+ + tetradecanoate (n-C14:0) | cytoplasm | 3.1.1.5 | HMPREF1210_RS04825 or HMPREF1210_RS00185 | -
glycerol-3-phosphate acyltransferase (C14:1) | Glycerol 3-phosphate + cis-tetradec-7-enoyl-[acyl-carrier protein] (n-C14:1) => 1-tetradec-7-enoyl-sn-glycerol 3-phosphate + acyl carrier protein | cytoplasm | 2.3.1.15 | (HMPREF1210_RS03405 or HMPREF1210_RS09060 or HMPREF1210_RS09440) and HMPREF1210_RS05920 | -
1-tetradec-7-enoyl-sn-glycerol 3-phosphate O-acyltransferase (n-C14:1) | 1-tetradec-7-enoyl-sn-glycerol 3-phosphate + cis-tetradec-7-enoyl-[acyl-carrier protein] (n-C14:1) => acyl carrier protein + 1,2-ditetradec-7-enoyl-sn-glycerol 3-phosphate | cytoplasm | 2.3.1.51 | HMPREF1210_RS04520 | -
CDP-diacylglycerol synthetase (n-C14:1) | CTP + H+ + 1,2-ditetradec-7-enoyl-sn-glycerol 3-phosphate => CDP-1,2-ditetradec-7-enoylglycerol + Diphosphate | cytoplasm | 2.7.7.41 | HMPREF1210_RS05400 | -
Phosphatidylglycerol synthase (n-C14:1) | CDP-1,2-ditetradec-7-enoylglycerol + Glycerol 3-phosphate => CMP + H+ + Phosphatidylglycerophosphate (ditetradec-7-enoyl, n-C14:1) | cytoplasm | 2.7.8.5 | HMPREF1210_RS05215 | -
Phosphatidylserine syntase (n-C14:1) | CDP-1,2-ditetradec-7-enoylglycerol + L-serine => CMP + H+ + phosphatidylserine (ditetradec-7-enoyl, n-C14:1) | cytoplasm | 2.7.8.8 | HMPREF1210_RS01680 | -
Phosphatidylserine decarboxylase (n-C14:1) | H+ + phosphatidylserine (ditetradec-7-enoyl, n-C14:1) => CO2 + phosphatidylethanolamine (ditetradec-7-enoyl, n-C14:1) | cytoplasm | 4.1.1.65 | HMPREF1210_RS01685 | -
Lysophospholipase L1 (2-acylglycerophosphotidate, n-C14:1) | 1-tetradec-7-enoyl-sn-glycerol 3-phosphate + H2O => Glycerol 3-phosphate + H+ + tetradecenoate (n-C14:1) | cytoplasm | 3.1.1.5 | HMPREF1210_RS00185 or HMPREF1210_RS04825 | -
glycerol-3-phosphate acyltransferase (C16:0) | Glycerol 3-phosphate + Palmitoyl-ACP (n-C16:0ACP) => 1-hexadecanoyl-sn-glycerol 3-phosphate + acyl carrier protein | cytoplasm | 2.3.1.15 | HMPREF1210_RS05920 and (HMPREF1210_RS09060 or HMPREF1210_RS03405 or HMPREF1210_RS09440) | -
palmitoyl-1-acylglycerol-3-phosphate O-acyltransferase | 1-hexadecanoyl-sn-glycerol 3-phosphate + Palmitoyl-CoA (n-C16:0CoA) => CoA + 1,2-dihexadecanoyl-sn-glycerol 3-phosphate | cytoplasm | 2.3.1.51 | HMPREF1210_RS04520 | -
CDP-diacylglycerol synthetase (n-C16:0) | CTP + H+ + 1,2-dihexadecanoyl-sn-glycerol 3-phosphate => CDP-1,2-dihexadecanoylglycerol + Diphosphate | cytoplasm | 2.7.7.41 | HMPREF1210_RS05400 | -
Phosphatidylglycerol synthase (n-C16:0) | CDP-1,2-dihexadecanoylglycerol + Glycerol 3-phosphate => CMP + H+ + Phosphatidylglycerophosphate (dihexadecanoyl, n-C16:0) | cytoplasm | 2.7.8.5 | HMPREF1210_RS05215 | -
Phosphatidylserine syntase (n-C16:0) | CDP-1,2-dihexadecanoylglycerol + L-serine => CMP + H+ + phosphatidylserine (dihexadecanoyl, n-C16:0) | cytoplasm | 2.7.8.8 | HMPREF1210_RS01680 | -
Phosphatidylserine decarboxylase (n-C16:0) | H+ + phosphatidylserine (dihexadecanoyl, n-C16:0) => CO2 + phosphatidylethanolamine (dihexadecanoyl, n-C16:0) | cytoplasm | 4.1.1.65 | HMPREF1210_RS01685 | -
1-hexadecanoyl-sn-glycerol 3-phosphate O-acyltransferase (n-C16:0) | 1-hexadecanoyl-sn-glycerol 3-phosphate + Palmitoyl-ACP (n-C16:0ACP) => acyl carrier protein + 1,2-dihexadecanoyl-sn-glycerol 3-phosphate | cytoplasm | 2.3.1.51 | HMPREF1210_RS04520 | -
Lysophospholipase L1 (2-acylglycerophosphotidate, n-C16:0) | 1-hexadecanoyl-sn-glycerol 3-phosphate + H2O => Glycerol 3-phosphate + H+ + Hexadecanoate (n-C16:0) | cytoplasm | 3.1.1.5 | HMPREF1210_RS04825 or HMPREF1210_RS00185 | -
glycerol-3-phosphate acyltransferase (C16:1) | Glycerol 3-phosphate + cis-hexadec-9-enoyl-[acyl-carrier protein] (n-C16:1) => 1-hexadec-9-enoyl-sn-glycerol 3-phosphate + acyl carrier protein | cytoplasm | 2.3.1.15 | (HMPREF1210_RS03405 or HMPREF1210_RS09060 or HMPREF1210_RS09440) and HMPREF1210_RS05920 | -
1-hexadec-7-enoyl-sn-glycerol 3-phosphate O-acyltransferase (n-C16:1) | 1-hexadec-9-enoyl-sn-glycerol 3-phosphate + cis-hexadec-9-enoyl-[acyl-carrier protein] (n-C16:1) => acyl carrier protein + 1,2-dihexadec-9-enoyl-sn-glycerol 3-phosphate | cytoplasm | 2.3.1.51 | HMPREF1210_RS04520 | -
CDP-diacylglycerol synthetase (n-C16:1) | CTP + H+ + 1,2-dihexadec-9-enoyl-sn-glycerol 3-phosphate => CDP-1,2-dihexadec-9-enoylglycerol + Diphosphate | cytoplasm | 2.7.7.41 | HMPREF1210_RS05400 | -
Phosphatidylglycerol synthase (n-C16:1) | CDP-1,2-dihexadec-9-enoylglycerol + Glycerol 3-phosphate => CMP + H+ + Phosphatidylglycerophosphate (dihexadec-9-enoyl, n-C16:1) | cytoplasm | 2.7.8.5 | HMPREF1210_RS05215 | -
Phosphatidylserine syntase (n-C16:1) | CDP-1,2-dihexadec-9-enoylglycerol + L-serine => CMP + H+ + phosphatidylserine (dihexadec-9-enoyl, n-C16:1) | cytoplasm | 2.7.8.8 | HMPREF1210_RS01680 | -
Phosphatidylserine decarboxylase (n-C16:1) | H+ + phosphatidylserine (dihexadec-9-enoyl, n-C16:1) => CO2 + phosphatidylethanolamine (dihexadec-9enoyl, n-C16:1) | cytoplasm | 4.1.1.65 | HMPREF1210_RS01685 | -
Lysophospholipase L1 (2-acylglycerophosphotidate, n-C16:1) | 1-hexadec-9-enoyl-sn-glycerol 3-phosphate + H2O => Glycerol 3-phosphate + H+ + Hexadecenoate (n-C16:1) | cytoplasm | 3.1.1.5 | HMPREF1210_RS00185 or HMPREF1210_RS04825 | -
glycerol-3-phosphate acyltransferase (C18:0) | Glycerol 3-phosphate + Octadecanoyl-ACP (n-C18:0ACP) => 1-octadecanoyl-sn-glycerol 3-phosphate + acyl carrier protein | cytoplasm | 2.3.1.15 | (HMPREF1210_RS09440 or HMPREF1210_RS09060 or HMPREF1210_RS03405) and HMPREF1210_RS05920 | -
1-octadecanoyl-sn-glycerol 3-phosphate O-acyltransferase (n-C18:0) | 1-octadecanoyl-sn-glycerol 3-phosphate + Octadecanoyl-ACP (n-C18:0ACP) => acyl carrier protein + 1,2-dioctadecanoyl-sn-glycerol 3-phosphate | cytoplasm | 2.3.1.51 | HMPREF1210_RS04520 | -
Lysophospholipase L1 (2-acylglycerophosphotidate, n-C18:0) | 1-octadecanoyl-sn-glycerol 3-phosphate + H2O => Glycerol 3-phosphate + H+ + octadecanoate (n-C18:0) | cytoplasm | 3.1.1.5 | HMPREF1210_RS00185 or HMPREF1210_RS04825 | -
glycerol-3-phosphate acyltransferase (C18:1) | Glycerol 3-phosphate + cis-octadec-11-enoyl-[acyl-carrier protein] (n-C18:1) => 1-octadec-11-enoyl-sn-glycerol 3-phosphate + acyl carrier protein | cytoplasm | 2.3.1.15 | (HMPREF1210_RS03405 or HMPREF1210_RS09060 or HMPREF1210_RS09440) and HMPREF1210_RS05920 | -
1-octadec-7-enoyl-sn-glycerol 3-phosphate O-acyltransferase (n-C18:1) | 1-octadec-11-enoyl-sn-glycerol 3-phosphate + cis-octadec-11-enoyl-[acyl-carrier protein] (n-C18:1) => acyl carrier protein + 1,2-dioctadec-11-enoyl-sn-glycerol 3-phosphate | cytoplasm | 2.3.1.51 | HMPREF1210_RS04520 | -
CDP-diacylglycerol synthetase (n-C18:1) | CTP + H+ + 1,2-dioctadec-11-enoyl-sn-glycerol 3-phosphate => CDP-1,2-dioctadec-11-enoylglycerol + Diphosphate | cytoplasm | 2.7.7.41 | HMPREF1210_RS05400 | -
Phosphatidylglycerol synthase (n-C18:1) | CDP-1,2-dioctadec-11-enoylglycerol + Glycerol 3-phosphate => CMP + H+ + Phosphatidylglycerophosphate (dioctadec-11-enoyl, n-C18:1) | cytoplasm | 2.7.8.5 | HMPREF1210_RS05215 | -
Phosphatidylserine syntase (n-C18:1) | CDP-1,2-dioctadec-11-enoylglycerol + L-serine => CMP + H+ + phosphatidylserine (dioctadec-11-enoyl, n-C18:1) | cytoplasm | 2.7.8.8 | HMPREF1210_RS01680 | -
Phosphatidylserine decarboxylase (n-C18:1) | H+ + phosphatidylserine (dioctadec-11-enoyl, n-C18:1) => CO2 + phosphatidylethanolamine (dioctadec-11-enoyl, n-C18:1) | cytoplasm | 4.1.1.65 | HMPREF1210_RS01685 | -
Lysophospholipase L1 (2-acylglycerophosphotidate, n-C18:1) | 1-octadec-11-enoyl-sn-glycerol 3-phosphate + H2O => Glycerol 3-phosphate + H+ + octadecenoate (n-C18:1) | cytoplasm | 3.1.1.5 | HMPREF1210_RS00185 or HMPREF1210_RS04825 | -
anteisopentadecanoyl-glycerol-3-phosphate O-acyltransferase | fa4coa,Anteiso-C15:0 CoA Anteisopentadecanoyl-CoA + Glycerol 3-phosphate + H+ => 1-anteisopentadecanoyl-sn-glycerol 3-phosphate (12-methyl-tetradecanoyl, anteiso-C15) + CoA | cytoplasm | 2.3.1.15 | HMPREF1210_RS05920 and (HMPREF1210_RS03405 or HMPREF1210_RS09060 or HMPREF1210_RS09440) | -
anteisopentadecanoyl-1-acylglycerol-3-phosphate O-acyltransferase | 1-anteisopentadecanoyl-sn-glycerol 3-phosphate (12-methyl-tetradecanoyl, anteiso-C15) + fa4coa,Anteiso-C15:0 CoA Anteisopentadecanoyl-CoA => CoA + H+ + 1,2-dianteisopentadecanoyl-sn-glycerol 3-phosphate (12-methyl-tetradecanoyl, anteiso-C15) | cytoplasm | 2.3.1.51 | HMPREF1210_RS04520 | -
anteisopentadecanoyl-phosphatidate cytidylyltransferase | CTP + H+ + 1,2-dianteisopentadecanoyl-sn-glycerol 3-phosphate (12-methyl-tetradecanoyl, anteiso-C15) => CDP-1,2-dianteisopentadecanoylglycerol (12-methyl-tetradecanoyl, anteiso-C15) + Diphosphate | cytoplasm | 2.7.7.41 | HMPREF1210_RS05400 | -
anteisopentadecanoyl-CDPdiacylglycerolsn-glycerol-3-phosphate 3-phosphatidyltransferase | CDP-1,2-dianteisopentadecanoylglycerol (12-methyl-tetradecanoyl, anteiso-C15) + Glycerol 3-phosphate => CMP + H+ + Phosphatidylglycerophosphate (12-methyl-tetradecanoyl, anteiso-C15) | cytoplasm | 2.7.8.5 | HMPREF1210_RS05215 | -
anteisopentadecanoyl-CDPdiacylglycerol-serine O-phosphatidyltransferase | CDP-1,2-dianteisopentadecanoylglycerol (12-methyl-tetradecanoyl, anteiso-C15) + L-serine => CMP + H+ + Phosphatidylserine (12-methyl-tetradecanoyl, anteiso-C15) | cytoplasm | 2.7.8.8 | HMPREF1210_RS01680 | -
anteisopentadecanoyl-phosphatidylserine decarboxylase | H+ + Phosphatidylserine (12-methyl-tetradecanoyl, anteiso-C15) => CO2 + Phosphatidylethanolamine (12-methyl-tetradecanoyl, anteiso-C15) | cytoplasm | 4.1.1.65 | HMPREF1210_RS01685 | -
anteisoheptadecanoyl-glycerol-3-phosphate O-acyltransferase | fa12coa,Anteiso-C17:0 CoA Anteisoheptadecanoyl-CoA + Glycerol 3-phosphate => 1-anteisoheptadecanoyl-sn-glycerol 3-phosphate (14-methyl-hexadecanoyl, anteiso-C17) + CoA | cytoplasm | 2.3.1.15 | (HMPREF1210_RS09440 or HMPREF1210_RS03405 or HMPREF1210_RS09060) and HMPREF1210_RS05920 | -
anteisoheptadecanoyl-1-acylglycerol-3-phosphate O-acyltransferase | 1-anteisoheptadecanoyl-sn-glycerol 3-phosphate (14-methyl-hexadecanoyl, anteiso-C17) + fa12coa,Anteiso-C17:0 CoA Anteisoheptadecanoyl-CoA => CoA + 1,2-dianteisoheptadecanoyl-sn-glycerol 3-phosphate (14-methyl-hexadecanoyl, anteiso-C17) | cytoplasm | 2.3.1.51 | HMPREF1210_RS04520 | -
anteisoheptadecanoyl-phosphatidate cytidylyltransferase | CTP + H+ + 1,2-dianteisoheptadecanoyl-sn-glycerol 3-phosphate (14-methyl-hexadecanoyl, anteiso-C17) => CDP-1,2-dianteisoheptadecanoylglycerol (14-methyl-hexadecanoyl, anteiso-C17) + Diphosphate | cytoplasm | 2.7.7.41 | HMPREF1210_RS05400 | -
anteisoheptadecanoyl-CDPdiacylglycerolsn-glycerol-3-phosphate 3-phosphatidyltransferase | CDP-1,2-dianteisoheptadecanoylglycerol (14-methyl-hexadecanoyl, anteiso-C17) + Glycerol 3-phosphate => CMP + H+ + Phosphatidylglycerophosphate (14-methyl-hexadecanoyl, anteiso-C17) | cytoplasm | 2.7.8.5 | HMPREF1210_RS05215 | -
anteisoheptadecanoyl-Phosphatidylglycerophosphate phosphohydrolase | H2O + Phosphatidylglycerophosphate (14-methyl-hexadecanoyl, anteiso-C17) => Phosphatidylglycerol (14-methyl-hexadecanoyl, anteiso-C17) + phosphate | cytoplasm | 3.1.3.27 | - | -
anteisoheptadecanoyl-CDPdiacylglycerol-serine O-phosphatidyltransferase | CDP-1,2-dianteisoheptadecanoylglycerol (14-methyl-hexadecanoyl, anteiso-C17) + L-serine => CMP + H+ + Phosphatidylserine (14-methyl-hexadecanoyl, anteiso-C17) | cytoplasm | 2.7.8.8 | HMPREF1210_RS01680 | -
anteisoheptadecanoyl-phosphatidylserine decarboxylase | H+ + Phosphatidylserine (14-methyl-hexadecanoyl, anteiso-C17) => CO2 + Phosphatidylethanolamine (14-methyl-hexadecanoyl, anteiso-C17) | cytoplasm | 4.1.1.65 | HMPREF1210_RS01685 | -
isotetradecanoyl-glycerol-3-phosphate O-acyltransferase | Glycerol 3-phosphate + H+ + fa1coa,Iso-C14:0 CoA Isotetradecanoyl-CoA => 1-isotetradecanoyl-sn-glycerol 3-phosphate (12-methyl-tridecanoyl, iso-C14) + CoA | cytoplasm | 2.3.1.15 | HMPREF1210_RS05920 and (HMPREF1210_RS09440 or HMPREF1210_RS03405 or HMPREF1210_RS09060) | -
isotetradecanoyl-1-acylglycerol-3-phosphate O-acyltransferase | 1-isotetradecanoyl-sn-glycerol 3-phosphate (12-methyl-tridecanoyl, iso-C14) + fa1coa,Iso-C14:0 CoA Isotetradecanoyl-CoA => CoA + H+ + 1,2-diisotetradecanoyl-sn-glycerol 3-phosphate (12-methyl-tridecanoyl, iso-C14) | cytoplasm | 2.3.1.51 | HMPREF1210_RS04520 | -